L-idonate degradation in Bradyrhizobium icense
Subsystem of KBase model GCF_001693385.1, a genome-scale metabolic model of Bradyrhizobium icense. It holds 3 reactions and 2 genes.
The model file names no subsystems; reactions are grouped by the subsystem or pathway that their identifiers have in BiGG, VMH, KEGG or MetaCyc, so a group may be only a fragment of its pathway.

1. D-Gluconate:NADP+ 5-oxidoreductase, EC 1.1.1.69
   NADP + GLCN ⇌ NADPH + H+ + 5-Dehydrogluconate  (cytosol)
   Genes: LMTR13_RS06315

2. L-Idonate:NADP oxidoreductase, EC 1.1.1.128, 1.1.1.264
   NADP + L-Idonate ⇌ NADPH + H+ + 5-Dehydrogluconate  (cytosol)
   Genes: LMTR13_RS29905

3. L-Idonate:NAD oxidoreductase, EC 1.1.1.264, 1.1.1.366
   NAD + L-Idonate ⇌ NADH + H+ + 5-Dehydrogluconate  (cytosol)
   Genes: LMTR13_RS29905

Genes: LMTR13_RS06315, LMTR13_RS29905